# Microbial metabolism in diverse environments - Pasteurella multocida subsp. multocida Pm70
KEGG pathway pmu01120
Organism: Pasteurella multocida subsp. multocida Pm70 (Prokaryotes > Bacteria > other Gammaproteobacteria > Pasteurella)
Genes are placed on KEGG's reference pathway by orthology. The organism may not use every step.
Class: Pathway map

Pentose phosphate pathway (Pentose phosphate cycle) (module M00004, complete in this genome):
1. beta-D-Glucose 6-phosphate <=> D-Glucono-1,5-lactone 6-phosphate. beta-D-Glucose 6-phosphate + NADP+ <=> D-Glucono-1,5-lactone 6-phosphate + NADPH + H+ (R02736, EC 1.1.1.363, 1.1.1.49). Catalysed by glucose-6-phosphate 1-dehydrogenase: zwf (PM1549). Alternatively: beta-D-Glucose 6-phosphate + NAD+ <=> D-Glucono-1,5-lactone 6-phosphate + NADH + H+ (R10907, EC 1.1.1.363). Catalysed by glucose-6-phosphate 1-dehydrogenase: zwf.
2. D-Glucono-1,5-lactone 6-phosphate <=> 6-Phospho-D-gluconate. D-Glucono-1,5-lactone 6-phosphate + H2O <=> 6-Phospho-D-gluconate (R02035, EC 3.1.1.31). Catalysed by 6-phosphogluconolactonase: devB (PM1550).
3. 6-Phospho-D-gluconate <=> D-Ribulose 5-phosphate. 6-Phospho-D-gluconate + NADP+ <=> D-Ribulose 5-phosphate + CO2 + NADPH + H+ (R01528, EC 1.1.1.44). Catalysed by 6-phosphogluconate dehydrogenase: gnd (PM1554). Alternatively: 6-Phospho-D-gluconate + NAD+ <=> D-Ribulose 5-phosphate + CO2 + NADH + H+ (R10221, EC 1.1.1.343). Catalysed by 6-phosphogluconate dehydrogenase: gnd.
4. D-Ribulose 5-phosphate <=> D-Xylulose 5-phosphate (R01529, EC 5.1.3.1). Catalysed by ribulose-phosphate 3-epimerase: dod_1 (PM1280), dod_2 (PM1619).
5. From the product of step 3: D-Ribulose 5-phosphate <=> D-Ribose 5-phosphate. D-Ribose 5-phosphate <=> D-Ribulose 5-phosphate (R01056, EC 5.3.1.6). Catalysed by ribose 5-phosphate isomerase A: rpiA_2 (PM1670); ribose 5-phosphate isomerase B: rpiA_1 (PM1645).
6. D-Ribose 5-phosphate + D-Xylulose 5-phosphate <=> Sedoheptulose 7-phosphate + D-Glyceraldehyde 3-phosphate. Sedoheptulose 7-phosphate + D-Glyceraldehyde 3-phosphate <=> D-Ribose 5-phosphate + D-Xylulose 5-phosphate (R01641, EC 2.2.1.1). Catalysed by transketolase: tkt_1 (PM1242), tkt_2 (PM1638).
7. Sedoheptulose 7-phosphate + D-Glyceraldehyde 3-phosphate <=> D-Erythrose 4-phosphate + D-Fructose 6-phosphate (R08575, EC 2.2.1.2). Catalysed by transaldolase: tal_1 (PM1602), tal_2 (PM1639).
8. D-Erythrose 4-phosphate + D-Xylulose 5-phosphate <=> D-Fructose 6-phosphate + D-Glyceraldehyde 3-phosphate. D-Fructose 6-phosphate + D-Glyceraldehyde 3-phosphate <=> D-Erythrose 4-phosphate + D-Xylulose 5-phosphate (R01067, EC 2.2.1.1). Catalysed by transketolase: tkt_1, tkt_2.
9. D-Fructose 6-phosphate <=> alpha-D-Glucose 6-phosphate. alpha-D-Glucose 6-phosphate <=> D-Fructose 6-phosphate (R13199, EC 5.3.1.9). Catalysed by glucose-6-phosphate isomerase: pgi (PM0416).
10. alpha-D-Glucose 6-phosphate <=> beta-D-Glucose 6-phosphate (R02739, EC 5.1.3.15, 5.3.1.9). Catalysed by glucose-6-phosphate 1-epimerase: PM0601, PM0711; glucose-6-phosphate isomerase: pgi.

Homoprotocatechuate degradation, homoprotocatechuate => 2-oxohept-3-enedioate (module M00533, complete in this genome):
1. 3,4-Dihydroxyphenylacetate <=> 2-Hydroxy-5-carboxymethylmuconate semialdehyde. 3,4-Dihydroxyphenylacetate + Oxygen <=> 2-Hydroxy-5-carboxymethylmuconate semialdehyde (R03303, EC 1.13.11.15). Catalysed by 3,4-dihydroxyphenylacetate 2,3-dioxygenase: hpaD (PM1531).
2. 2-Hydroxy-5-carboxymethylmuconate semialdehyde <=> 5-Carboxymethyl-2-hydroxymuconate. 2-Hydroxy-5-carboxymethylmuconate semialdehyde + NAD+ + H2O <=> 5-Carboxymethyl-2-hydroxymuconate + NADH + H+ (R04418, EC 1.2.1.60). Catalysed by 5-carboxymethyl-2-hydroxymuconic-semialdehyde dehydrogenase: hpaE (PM1530).
3. 5-Carboxymethyl-2-hydroxymuconate <=> 5-Carboxy-2-oxohept-3-enedioate (R04379, EC 5.3.3.10). Catalysed by 5-carboxymethyl-2-hydroxymuconate isomerase: hpaF (PM1532).
4. 5-Carboxy-2-oxohept-3-enedioate <=> 2-Hydroxyhepta-2,4-dienedioate. 5-Carboxy-2-oxohept-3-enedioate <=> 2-Hydroxyhepta-2,4-dienedioate + CO2 (R04380, EC 4.1.1.68). Catalysed by 5-oxopent-3-ene-1,2,5-tricarboxylate decarboxylase / 2-hydroxyhepta-2,4-diene-1,7-dioate isomerase: hpaG_1 (PM1528), hpaG_2 (PM1529).
5. 2-Hydroxyhepta-2,4-dienedioate <=> 2-Oxohept-3-enedioate. 2-Oxohept-3-enedioate <=> 2-Hydroxyhepta-2,4-dienedioate (R04134, EC 5.3.3.-). Catalysed by 5-oxopent-3-ene-1,2,5-tricarboxylate decarboxylase / 2-hydroxyhepta-2,4-diene-1,7-dioate isomerase: hpaG_1, hpaG_2.

Ascorbate degradation, ascorbate => D-xylulose-5P (module M00550, complete in this genome):
1. Ascorbate <=> L-Ascorbate 6-phosphate. Protein N(pi)-phospho-L-histidine + Ascorbate <=> Protein histidine + L-Ascorbate 6-phosphate (R07671, EC 2.7.1.194). Catalysed by ascorbate PTS system EIIA or EIIAB component: PM0765; ascorbate PTS system EIIB component: PM0764.
2. L-Ascorbate 6-phosphate <=> 3-Dehydro-L-gulonate 6-phosphate. L-Ascorbate 6-phosphate + H2O <=> 3-Dehydro-L-gulonate 6-phosphate (R07677, EC 3.1.1.-). Catalysed by L-ascorbate 6-phosphate lactonase: PM0763.
3. 3-Dehydro-L-gulonate 6-phosphate <=> L-Xylulose 5-phosphate. 3-Dehydro-L-gulonate 6-phosphate + H+ <=> L-Xylulose 5-phosphate + CO2 (R07125, EC 4.1.1.85). Catalysed by 3-dehydro-L-gulonate-6-phosphate decarboxylase: PM0766, PM1246.
4. L-Xylulose 5-phosphate <=> L-Ribulose 5-phosphate. L-Ribulose 5-phosphate <=> L-Xylulose 5-phosphate (R03244, EC 5.1.3.22). Catalysed by L-ribulose-5-phosphate 3-epimerase: PM1245.
5. L-Ribulose 5-phosphate <=> D-Xylulose 5-phosphate (R05850, EC 5.1.3.4). Catalysed by L-ribulose-5-phosphate 4-epimerase: araD (PM1244).

Phosphate acetyltransferase-acetate kinase pathway, acetyl-CoA => acetate (module M00579, complete in this genome):
1. Acetyl-CoA <=> Acetyl phosphate. Acetyl-CoA + Orthophosphate <=> CoA + Acetyl phosphate (R00230, EC 2.3.1.8). Catalysed by phosphate acetyltransferase: pta (PM0705).
2. Acetyl phosphate <=> Acetate. ATP + Acetate <=> ADP + Acetyl phosphate (R00315, EC 2.7.2.1). Catalysed by acetate kinase: ackA (PM0704).

CAM (Crassulacean acid metabolism), dark (module M00168, complete in this genome):
1. Phosphoenolpyruvate + CO2 <=> Oxaloacetate. Orthophosphate + Oxaloacetate <=> H2O + Phosphoenolpyruvate + CO2 (R00345, EC 4.1.1.31). Catalysed by phosphoenolpyruvate carboxylase: ppc (PM0546).
2. Oxaloacetate <=> (S)-Malate. (S)-Malate + NAD+ <=> Oxaloacetate + NADH + H+ (R00342, EC 1.1.1.37). Catalysed by malate dehydrogenase: mdh_2 (PM0550).

Reductive pentose phosphate cycle (Calvin cycle) (module M00165, partly present):
1. CO2 + D-Ribulose 1,5-bisphosphate <=> 3-Phospho-D-glycerate. Reaction R00024. No gene is listed for this step.
2. 3-Phospho-D-glycerate <=> 3-Phospho-D-glyceroyl phosphate. ATP + 3-Phospho-D-glycerate <=> ADP + 3-Phospho-D-glyceroyl phosphate (R01512, EC 2.7.2.3). Catalysed by phosphoglycerate kinase: pgk (PM1860).
3. 3-Phospho-D-glyceroyl phosphate <=> D-Glyceraldehyde 3-phosphate. D-Glyceraldehyde 3-phosphate + Orthophosphate + NAD+ <=> 3-Phospho-D-glyceroyl phosphate + NADH + H+ (R01061, EC 1.2.1.12). Catalysed by glyceraldehyde 3-phosphate dehydrogenase (phosphorylating): gapdH (PM0924).
4. D-Glyceraldehyde 3-phosphate <=> Glycerone phosphate (R01015, EC 5.3.1.1). Catalysed by triosephosphate isomerase (TIM): tpiA_1 (PM1311), tpiA_2 (PM1640).
5. D-Glyceraldehyde 3-phosphate + Glycerone phosphate <=> D-Fructose 1,6-bisphosphate. D-Fructose 1,6-bisphosphate <=> Glycerone phosphate + D-Glyceraldehyde 3-phosphate (R01068, EC 4.1.2.13). Catalysed by fructose-bisphosphate aldolase, class II: fbaA (PM1373), fba (PM1861).
6. D-Fructose 1,6-bisphosphate <=> D-Fructose 6-phosphate. D-Fructose 1,6-bisphosphate + H2O <=> D-Fructose 6-phosphate + Orthophosphate (R00762, EC 3.1.3.11). Catalysed by fructose-1,6-bisphosphatase II: glpX (PM1482); fructose-1,6-bisphosphatase I: fbp (PM0930).
7. D-Fructose 6-phosphate + D-Glyceraldehyde 3-phosphate <=> D-Erythrose 4-phosphate + D-Xylulose 5-phosphate. Reaction R01067 (tkt_1, tkt_2), as in step 8 of module M00004.
8. D-Erythrose 4-phosphate + Glycerone phosphate <=> Sedoheptulose 1,7-bisphosphate. Sedoheptulose 1,7-bisphosphate <=> Glycerone phosphate + D-Erythrose 4-phosphate (R01829, EC 4.1.2.13). Catalysed by fructose-bisphosphate aldolase, class II: fbaA, fba.
9. From the product of step 7: D-Erythrose 4-phosphate + D-Fructose 6-phosphate <=> Sedoheptulose 7-phosphate + D-Glyceraldehyde 3-phosphate. Reaction R08575 (tal_1, tal_2), as in step 7 of module M00004.
10. From the product of step 8: Sedoheptulose 1,7-bisphosphate <=> Sedoheptulose 7-phosphate. Reaction R01845. No gene is listed for this step.
11. Sedoheptulose 7-phosphate + D-Glyceraldehyde 3-phosphate <=> D-Ribose 5-phosphate + D-Xylulose 5-phosphate. Reaction R01641 (tkt_1, tkt_2), as in step 6 of module M00004.
12. D-Ribose 5-phosphate <=> D-Ribulose 5-phosphate. Reaction R01056 (rpiA_2, rpiA_1), as in step 5 of module M00004.
13. From the product of step 11: D-Xylulose 5-phosphate <=> D-Ribulose 5-phosphate. Reaction R01529 (dod_1, dod_2), as in step 4 of module M00004.
14. D-Ribulose 5-phosphate <=> D-Ribulose 1,5-bisphosphate. Reaction R01523. No gene is listed for this step.

Reductive citrate cycle (Arnon-Buchanan cycle) (module M00173, partly present):
1. Acetyl-CoA <=> Pyruvate. Reaction R01196 or R10866. No gene is listed for this step.
2. Pyruvate <=> Phosphoenolpyruvate. Reaction R00199 or R00206. No gene is listed for this step.
3. Phosphoenolpyruvate <=> Oxaloacetate. Reaction R00345 (ppc), as in step 1 of module M00168.
4. Oxaloacetate <=> (S)-Malate. Reaction R00342 (mdh_2), as in step 2 of module M00168.
5. (S)-Malate <=> Fumarate. (S)-Malate <=> Fumarate + H2O (R01082, EC 4.2.1.2). Catalysed by fumarate hydratase, class II: fumC (PM0823).
6. Fumarate <=> Succinate. Quinone + Succinate <=> Hydroquinone + Fumarate (R02164, EC 1.3.5.1). Catalysed by succinate dehydrogenase flavoprotein subunit: frdA (PM0201); succinate dehydrogenase iron-sulfur subunit: frdB (PM0200); succinate dehydrogenase subunit C: frdC (PM0199); succinate dehydrogenase subunit D: frdD (PM0198).
7. Succinate <=> Succinyl-CoA. ATP + Succinate + CoA <=> ADP + Orthophosphate + Succinyl-CoA (R00405, EC 6.2.1.5). Catalysed by succinyl-CoA synthetase alpha subunit: sucD (PM0281); succinyl-CoA synthetase beta subunit: sucC (PM0280).
8. Succinyl-CoA <=> 2-Oxoglutarate. Reaction R01197. No gene is listed for this step.
9. 2-Oxoglutarate <=> Isocitrate. Isocitrate + NADP+ <=> 2-Oxoglutarate + CO2 + NADPH + H+ (R00267, EC 1.1.1.42). Catalysed by isocitrate dehydrogenase: idp (PM1606).
10. Isocitrate <=> cis-Aconitate. Isocitrate <=> cis-Aconitate + H2O (R01900, EC 4.2.1.3). Catalysed by aconitate hydratase 2 / 2-methylisocitrate dehydratase: acnB (PM0204).
11. cis-Aconitate <=> Citrate. Citrate <=> cis-Aconitate + H2O (R01325, EC 4.2.1.3). Catalysed by aconitate hydratase 2 / 2-methylisocitrate dehydratase: acnB.
12. Citrate <=> (3S)-Citryl-CoA. Reaction R01322. No gene is listed for this step.
13. (3S)-Citryl-CoA <=> Oxaloacetate + Acetyl-CoA. Reaction R00354. No gene is listed for this step.

Formaldehyde assimilation, serine pathway (module M00346, partly present):
1. Glycine <=> L-Serine. 5,10-Methylenetetrahydrofolate + Glycine + H2O <=> Tetrahydrofolate + L-Serine (R00945, EC 2.1.2.1). Catalysed by glycine hydroxymethyltransferase: glyA (PM0225).
2. L-Serine <=> Hydroxypyruvate. Reaction R00588. No gene is listed for this step.
3. Hydroxypyruvate <=> D-Glycerate. D-Glycerate + NAD+ <=> Hydroxypyruvate + NADH + H+ (R01388, EC 1.1.1.29). Catalysed by glycerate dehydrogenase: PM0559.
4. D-Glycerate <=> 2-Phospho-D-glycerate. D-Glycerate + ATP <=> 2-Phospho-D-glycerate + ADP (R08572, EC 2.7.1.165). Catalysed by glycerate 2-kinase: PM1741.
5. 2-Phospho-D-glycerate <=> Phosphoenolpyruvate. 2-Phospho-D-glycerate <=> Phosphoenolpyruvate + H2O (R00658, EC 4.2.1.11). Catalysed by enolase 1/2/3: eno (PM1871).
6. Phosphoenolpyruvate <=> Oxaloacetate. Reaction R00345 (ppc), as in step 1 of module M00168.
7. Oxaloacetate <=> (S)-Malate. Reaction R00342 (mdh_2), as in step 2 of module M00168.
8. (S)-Malate <=> L-Malyl-CoA. Reaction R01256. No gene is listed for this step.
9. L-Malyl-CoA <=> Glyoxylate. Reaction R00473. No gene is listed for this step.
10. Glyoxylate <=> Glycine. Reaction R00588. No gene is listed for this step.

Dissimilatory nitrate reduction, nitrate => ammonia (module M00530, partly present):
1. Nitrate => Nitrite. Nitrite + Acceptor + H2O <=> Nitrate + Reduced acceptor (R00798, EC 1.7.99.-). Catalysed by nitrate reductase (cytochrome): napA (PM1594); nitrate reductase (cytochrome), electron transfer subunit: napB (PM1597). Alternatively: 2 Ferrocytochrome + Nitrate <=> 2 Ferricytochrome + Nitrite + H2O (R03071, EC 1.9.6.1). Catalysed by nitrate reductase (cytochrome): napA.
2. Nitrite <=> Ammonia. Ammonia + 2 H2O + 6 Ferricytochrome c <=> Nitrite + 6 Ferrocytochrome c + 6 H+ (R05712, EC 1.7.2.2). Catalysed by nitrite reductase (cytochrome c-552): nrfA (PM0023).

Further reactions:
  Acetyl-CoA <=> Malonyl-CoA. ATP + Acetyl-CoA + HCO3- <=> ADP + Orthophosphate + Malonyl-CoA (R00742, EC 6.4.1.2). Catalysed by acetyl-CoA carboxylase, biotin carboxylase subunit: accC (PM1091); acetyl-CoA carboxylase carboxyl transferase subunit alpha: accA (PM0292); acetyl-CoA carboxylase carboxyl transferase subunit beta: accD (PM0636); acetyl-CoA carboxylase biotin carboxyl carrier protein: accB (PM1092).
  Acetaldehyde <=> Acetyl-CoA. Acetaldehyde + CoA + NAD+ <=> Acetyl-CoA + NADH + H+ (R00228, EC 1.2.1.10). Catalysed by acetaldehyde dehydrogenase / alcohol dehydrogenase: adh2 (PM1453).
  Oxaloacetate + Acetyl-CoA <=> Citrate. Citrate + CoA <=> Acetyl-CoA + H2O + Oxaloacetate (R00351, EC 2.3.3.1). Catalysed by citrate synthase: gltA (PM0276).
  Isocitrate <=> Oxalosuccinate. Isocitrate + NADP+ <=> Oxalosuccinate + NADPH + H+ (R01899, EC 1.1.1.42). Catalysed by isocitrate dehydrogenase: idp.
  Oxalosuccinate <=> 2-Oxoglutarate. Oxalosuccinate <=> 2-Oxoglutarate + CO2 (R00268, EC 1.1.1.42). Catalysed by isocitrate dehydrogenase: idp.
  2-Oxoglutarate <=> L-Glutamate. L-Glutamate + NADP+ + H2O <=> 2-Oxoglutarate + Ammonia + NADPH + H+ (R00248, EC 1.4.1.4). Catalysed by glutamate dehydrogenase (NADP+): gdhA (PM0043).
  5-Oxopentanoate <=> Glutarate. 5-Oxopentanoate + NAD+ + H2O <=> Glutarate + NADH + H+ (R02401, EC 1.2.1.20). Catalysed by succinate-semialdehyde dehydrogenase / glutarate-semialdehyde dehydrogenase: attK (PM1536).
  L-Lysine <=> D-Lysine (R00460, EC 5.1.1.10). Catalysed by amino-acid racemase: PM1626.
  (R)-2-Hydroxyglutarate <=> 2-Oxoglutarate (R13036, EC 1.1.-.-). Catalysed by (R)-2-hydroxyglutarate dehydrogenase: PM0787.
  Acetate <=> Acetyl-CoA. ATP + Acetate + CoA <=> AMP + Diphosphate + Acetyl-CoA (R00235, EC 6.2.1.1). Catalysed by acetyl-CoA synthetase: acsA (PM0692).
  10-Formyltetrahydrofolate <=> 5,10-Methenyltetrahydrofolate. 5,10-Methenyltetrahydrofolate + H2O <=> 10-Formyltetrahydrofolate + H+ (R01655, EC 3.5.4.9). Catalysed by methylenetetrahydrofolate dehydrogenase (NADP+) / methenyltetrahydrofolate cyclohydrolase: folD (PM1933).
  5,10-Methenyltetrahydrofolate <=> 5,10-Methylenetetrahydrofolate. 5,10-Methylenetetrahydrofolate + NADP+ <=> 5,10-Methenyltetrahydrofolate + NADPH (R01220, EC 1.5.1.5). Catalysed by methylenetetrahydrofolate dehydrogenase (NADP+) / methenyltetrahydrofolate cyclohydrolase: folD.
  5,10-Methylenetetrahydrofolate <=> 5-Methyltetrahydrofolate. 5-Methyltetrahydrofolate + NAD+ <=> 5,10-Methylenetetrahydrofolate + NADH + H+ (R07168, EC 1.5.1.54). Catalysed by methylenetetrahydrofolate reductase (NADH): metF (PM0235).
  (2R)-3-Sulfolactate <=> 3-Sulfopyruvate. (2R)-3-Sulfolactate + NAD+ <=> 3-Sulfopyruvate + NADH + H+ (R07136, EC 1.1.1.37). Catalysed by malate dehydrogenase: mdh_2.
  L-Aspartate <=> 4-Phospho-L-aspartate. ATP + L-Aspartate <=> ADP + 4-Phospho-L-aspartate (R00480, EC 2.7.2.4). Catalysed by aspartate kinase: PM0937; bifunctional aspartokinase / homoserine dehydrogenase 1: thrA (PM0113).
  4-Phospho-L-aspartate <=> L-Aspartate 4-semialdehyde. L-Aspartate 4-semialdehyde + Orthophosphate + NADP+ <=> 4-Phospho-L-aspartate + NADPH + H+ (R02291, EC 1.2.1.11). Catalysed by aspartate-semialdehyde dehydrogenase: asd (PM1632).
  2-Dehydro-3-deoxy-6-phospho-D-gluconate <=> Pyruvate + D-Glyceraldehyde 3-phosphate. 2-Dehydro-3-deoxy-6-phospho-D-gluconate <=> D-Glyceraldehyde 3-phosphate + Pyruvate (R05605, EC 4.1.2.14). Catalysed by 2-dehydro-3-deoxyphosphogluconate aldolase / (4S)-4-hydroxy-2-oxoglutarate aldolase: eda (PM0947).
  D-Fructose 6-phosphate <=> D-Fructose 1,6-bisphosphate. ATP + D-Fructose 6-phosphate <=> ADP + D-Fructose 1,6-bisphosphate (R00756, EC 2.7.1.11). Catalysed by 6-phosphofructokinase 1: pfkA (PM0069).
  Oxaloacetate <=> Phosphoenolpyruvate. ATP + Oxaloacetate <=> ADP + Phosphoenolpyruvate + CO2 (R00341, EC 4.1.1.49). Catalysed by phosphoenolpyruvate carboxykinase (ATP): pckA (PM1542).
  (S)-Malate <=> Pyruvate + CO2. (S)-Malate + NADP+ <=> Pyruvate + CO2 + NADPH + H+ (R00216, EC 1.1.1.40). Catalysed by malate dehydrogenase (oxaloacetate-decarboxylating)(NADP+): mdh_1 (PM0002).
  (Z)-But-2-ene-1,2,3-tricarboxylate <=> (2S,3R)-3-Hydroxybutane-1,2,3-tricarboxylate. (2S,3R)-3-Hydroxybutane-1,2,3-tricarboxylate <=> (Z)-But-2-ene-1,2,3-tricarboxylate + H2O (R04425, EC 4.2.1.99). Catalysed by aconitate hydratase 2 / 2-methylisocitrate dehydratase: acnB.
  Glycolate <=> Glyoxylate. Glycolate + NAD+ <=> Glyoxylate + NADH + H+ (R00717, EC 1.1.1.29). Catalysed by glycerate dehydrogenase: PM0559.
  Pyruvate <=> Phosphoenolpyruvate. ATP + Pyruvate <=> ADP + Phosphoenolpyruvate (R00200, EC 2.7.1.40). Catalysed by pyruvate kinase: pykA (PM0653).
  Pyruvate <=> Acetyl-CoA. Pyruvate + CoA + NAD+ <=> Acetyl-CoA + CO2 + NADH + H+ (R00209, EC 1.2.1.104). Catalysed by pyruvate dehydrogenase E1 component: aceE (PM0895); dihydrolipoyl dehydrogenase: lpdA (PM0893); pyruvate dehydrogenase E2 component (dihydrolipoyllysine-residue acetyltransferase): aceF (PM0894).
  Pyruvate <=> Acetyl-CoA. Acetyl-CoA + Formate <=> CoA + Pyruvate (R00212, EC 2.3.1.54). Catalysed by formate C-acetyltransferase: pflB (PM0075).
  Pyruvate + Succinate semialdehyde <=> 2,4-Dihydroxyhept-2-enedioate. Succinate semialdehyde + Pyruvate <=> 2,4-Dihydroxyhept-2-enedioate (R01647, EC 4.1.2.52). Catalysed by 4-hydroxy-2-oxoheptanedioate aldolase: hpaI (PM1535).
  Succinate semialdehyde <=> Succinate. Succinate semialdehyde + NAD+ + H2O <=> Succinate + NADH + H+ (R00713, EC 1.2.1.16). Catalysed by succinate-semialdehyde dehydrogenase / glutarate-semialdehyde dehydrogenase: attK.
  Succinate semialdehyde <=> Succinate. Succinate semialdehyde + NADP+ + H2O <=> Succinate + NADPH + H+ (R00714, EC 1.2.1.16, 1.2.1.79). Catalysed by succinate-semialdehyde dehydrogenase / glutarate-semialdehyde dehydrogenase: attK.
  2-Oxoglutarate <=> Succinyl-CoA. 2-Oxoglutarate + CoA + NAD+ <=> Succinyl-CoA + CO2 + NADH + H+ (R08549, EC 1.2.1.105). Catalysed by 2-oxoglutarate dehydrogenase E1 component: sucA (PM0277); dihydrolipoyl dehydrogenase: lpdA; 2-oxoglutarate dehydrogenase E2 component (dihydrolipoamide succinyltransferase): sucB (PM0278).
  L-Glutamate <=> L-Glutamyl-tRNA(Glu). tRNA(Glu) + L-Glutamate + ATP <=> L-Glutamyl-tRNA(Glu) + Diphosphate + AMP (R05578, EC 6.1.1.17). Catalysed by glutamyl-tRNA synthetase: gltX_2 (PM1115).
  L-Glutamyl-tRNA(Glu) <=> (S)-4-Amino-5-oxopentanoate. L-Glutamyl-tRNA(Glu) + NADPH + H+ <=> (S)-4-Amino-5-oxopentanoate + tRNA(Glu) + NADP+ (R04109, EC 1.2.1.70). Catalysed by glutamyl-tRNA reductase: gltX_1 (PM0684).
  (S)-4-Amino-5-oxopentanoate <=> 5-Aminolevulinate. 5-Aminolevulinate <=> (S)-4-Amino-5-oxopentanoate (R02272, EC 5.4.3.8). Catalysed by glutamate-1-semialdehyde 2,1-aminomutase: hemL (PM0462).
  5-Aminolevulinate <=> Porphobilinogen. 2 5-Aminolevulinate <=> Porphobilinogen + 2 H2O (R00036, EC 4.2.1.24). Catalysed by porphobilinogen synthase: hemB (PM1692).
  Porphobilinogen <=> Hydroxymethylbilane. 4 Porphobilinogen + H2O <=> Hydroxymethylbilane + 4 Ammonia (R00084, EC 2.5.1.61). Catalysed by hydroxymethylbilane synthase: pbg (PM1812).
  Hydroxymethylbilane <=> Uroporphyrinogen III. Hydroxymethylbilane <=> Uroporphyrinogen III + H2O (R03165, EC 4.2.1.75). Catalysed by uroporphyrinogen-III synthase: hemX (PM1813).
  Uroporphyrinogen III <=> Precorrin 2. 2 S-Adenosyl-L-methionine + Uroporphyrinogen III <=> 2 S-Adenosyl-L-homocysteine + Precorrin 2 (R03194, EC 2.1.1.107). Catalysed by uroporphyrin-III C-methyltransferase: PM1814.
  3-Phospho-D-glycerate <=> 3-Phosphonooxypyruvate. 3-Phospho-D-glycerate + NAD+ <=> 3-Phosphonooxypyruvate + NADH + H+ (R01513, EC 1.1.1.95). Catalysed by D-3-phosphoglycerate dehydrogenase / 2-oxoglutarate reductase: serA (PM1671).
  Glycerone phosphate <=> Methylglyoxal. Glycerone phosphate <=> Methylglyoxal + Orthophosphate (R01016, EC 4.2.3.3). Catalysed by methylglyoxal synthase: mgsA (PM0394).
  D-Ribose 5-phosphate <=> 5-Phospho-alpha-D-ribose 1-diphosphate. ATP + D-Ribose 5-phosphate <=> AMP + 5-Phospho-alpha-D-ribose 1-diphosphate (R01049, EC 2.7.6.1). Catalysed by ribose-phosphate pyrophosphokinase: prsA (PM0244).
  Glutaconyl-1-CoA <=> Crotonoyl-CoA. Glutaconyl-1-CoA <=> Crotonoyl-CoA + CO2 (R03028, EC 1.3.8.6, 7.2.4.5). Catalysed by carboxybiotin decarboxylase: PM1423.
  L-Serine <=> O-Acetyl-L-serine. L-Serine + Acetyl-CoA <=> O-Acetyl-L-serine + CoA (R00586, EC 2.3.1.30). Catalysed by serine O-acetyltransferase: cysE (PM1430).
  Hydrogen sulfide + O-Acetyl-L-serine <=> Acetate + L-Cysteine. O-Acetyl-L-serine + Hydrogen sulfide <=> L-Cysteine + Acetate (R00897, EC 2.5.1.47). Catalysed by cysteine synthase: cysK (PM1693).
  L-Serine <=> 5,10-Methylenetetrahydromethanopterin. L-Serine + 5,6,7,8-Tetrahydromethanopterin <=> 5,10-Methylenetetrahydromethanopterin + Glycine + H2O (R09099, EC 2.1.2.1). Catalysed by glycine hydroxymethyltransferase: glyA.
  2-Phospho-D-glycerate <=> 3-Phospho-D-glycerate (R01518, EC 5.4.2.11). Catalysed by 2,3-bisphosphoglycerate-dependent phosphoglycerate mutase: gpmA (PM1506).
  alpha-D-Glucose 6-phosphate <=> beta-D-Fructose 6-phosphate (R02740, EC 5.3.1.9). Catalysed by glucose-6-phosphate isomerase: pgi.
  4-Hydroxybenzoate <=> Phenol. 4-Hydroxybenzoate <=> Phenol + CO2 (R01238, EC 4.1.1.61). Catalysed by flavin prenyltransferase: ubiX (PM0700).
  Formate <=> CO2. Formate + NAD+ <=> H+ + CO2 + NADH (R00519, EC 1.17.1.9). Catalysed by formate dehydrogenase major subunit: fdxG_1 (PM0408), fdxG_2 (PM0409); formate dehydrogenase iron-sulfur subunit: fdxH (PM0407); formate dehydrogenase subunit gamma: fdxI (PM0406).
  D-Gluconic acid <=> 6-Phospho-D-gluconate. ATP + D-Gluconic acid <=> ADP + 6-Phospho-D-gluconate (R01737, EC 2.7.1.12). Catalysed by gluconokinase: glk (PM0792).
  L-Aspartate 4-semialdehyde <=> (2S,4S)-4-Hydroxy-2,3,4,5-tetrahydrodipicolinate. L-Aspartate 4-semialdehyde + Pyruvate <=> (2S,4S)-4-Hydroxy-2,3,4,5-tetrahydrodipicolinate + H2O (R10147, EC 4.3.3.7). Catalysed by 4-hydroxy-tetrahydrodipicolinate synthase: dapA (PM1051).
  2-Oxohept-3-enedioate <=> 2,4-Dihydroxyhept-2-enedioate. 2-Oxohept-3-enedioate + H2O <=> 2,4-Dihydroxyhept-2-enedioate (R04132, EC 4.2.1.-). Catalysed by 2-oxo-hept-3-ene-1,7-dioate hydratase: hpaH (PM1534).
  Ammonia <=> L-Glutamine. ATP + L-Glutamate + Ammonia <=> ADP + Orthophosphate + L-Glutamine (R00253, EC 6.3.1.2). Catalysed by glutamine synthetase: glnA (PM1175).
  Dimethyl sulfide <=> Dimethyl sulfoxide. Dimethyl sulfide + Menaquinone + H2O <=> Dimethyl sulfoxide + Menaquinol (R09501, EC 1.8.5.3). Catalysed by anaerobic dimethyl sulfoxide reductase subunit A: dmsA (PM1754); anaerobic dimethyl sulfoxide reductase subunit B: dmsB (PM1755); anaerobic dimethyl sulfoxide reductase subunit C: dmsC (PM1756).
  3'-Phosphoadenylyl sulfate <=> Adenylyl sulfate. 3'-Phosphoadenylyl sulfate + H2O <=> Adenylyl sulfate + Orthophosphate (R00508, EC 3.1.3.7). Catalysed by 3'(2'), 5'-bisphosphate nucleotidase: cysQ (PM1548).
  O-Succinyl-L-homoserine + Hydrogen sulfide <=> L-Homocysteine + Succinate (R01288, EC 2.5.1.48). Catalysed by cystathionine gamma-synthase: metB (PM0995).
  Hydrogen sulfide <=> Polysulfide. n Hydrogen sulfide + n Quinone <=> Polysulfide + n Hydroquinone (R10152, EC 1.8.5.4). Catalysed by sulfide:quinone oxidoreductase: PM1477.
  Thiosulfate <=> Sulfite. Thiosulfate + Cyanide ion <=> Sulfite + Thiocyanate (R01931, EC 2.8.1.1). Catalysed by thiosulfate sulfurtransferase: glpE (PM1436).
  Thiosulfate <=> Tetrathionate. Tetrathionate + 2 e- <=> 2 Thiosulfate (R10150). Catalysed by tetrathionate reductase subunit A: ttrA (PM0721); tetrathionate reductase subunit B: ttrB (PM0723); tetrathionate reductase subunit C: ttrC (PM0722).
  D-Glucose 1-phosphate <=> UDP-glucose. UTP + D-Glucose 1-phosphate <=> Diphosphate + UDP-glucose (R00289, EC 2.7.7.9). Catalysed by UTP--glucose-1-phosphate uridylyltransferase: galU (PM1289).
  UDP-glucose <=> UDP-glucuronate. UDP-glucose + H2O + 2 NAD+ <=> UDP-glucuronate + 2 NADH + 2 H+ (R00286, EC 1.1.1.22). Catalysed by UDPglucose 6-dehydrogenase: PM0776.
  O-Phospho-L-serine <=> L-Serine. O-Phospho-L-serine + H2O <=> L-Serine + Orthophosphate (R00582, EC 3.1.3.3). Catalysed by phosphoserine phosphatase: serB (PM1657).
  Ethanol <=> Acetaldehyde. Ethanol + NAD+ <=> Acetaldehyde + NADH + H+ (R00754, EC 1.1.1.1). Catalysed by acetaldehyde dehydrogenase / alcohol dehydrogenase: adh2.
  D-Fructose 1-phosphate <=> Glycerone phosphate. D-Fructose 1-phosphate <=> Glycerone phosphate + D-Glyceraldehyde (R02568, EC 4.1.2.13). Catalysed by fructose-bisphosphate aldolase, class II: fbaA, fba.
  alpha-D-Glucose <=> beta-D-Glucose (R01602, EC 5.1.3.3). Catalysed by aldose 1-epimerase: galM (PM1034).
  D-Glucono-1,5-lactone <=> D-Gluconic acid. D-Glucono-1,5-lactone + H2O <=> D-Gluconic acid (R01519, EC 3.1.1.17). Catalysed by gluconolactonase: PM1248.
  Butanal <=> Butanoyl-CoA. Butanal + CoA + NAD+ <=> Butanoyl-CoA + NADH + H+ (R01172, EC 1.2.1.10). Catalysed by acetaldehyde dehydrogenase / alcohol dehydrogenase: adh2.
  Benzoyl phosphate <=> Benzoate. Benzoyl phosphate + H2O <=> Benzoate + Orthophosphate (R01421, EC 3.6.1.7). Catalysed by acylphosphatase: PM0396.
  L-Homoserine <=> O-Phospho-L-homoserine. ATP + L-Homoserine <=> ADP + O-Phospho-L-homoserine (R01771, EC 2.7.1.39). Catalysed by homoserine kinase: thrB (PM0114).
  O-Phospho-L-homoserine <=> L-Threonine. O-Phospho-L-homoserine + H2O <=> L-Threonine + Orthophosphate (R01466, EC 4.2.3.1). Catalysed by threonine synthase: thrC (PM0115).
  L-Homoserine <=> L-Aspartate 4-semialdehyde. L-Homoserine + NAD+ <=> L-Aspartate 4-semialdehyde + NADH + H+ (R01773, EC 1.1.1.3). Catalysed by bifunctional aspartokinase / homoserine dehydrogenase 1: thrA.
  L-Homoserine <=> L-Aspartate 4-semialdehyde. L-Homoserine + NADP+ <=> L-Aspartate 4-semialdehyde + NADPH + H+ (R01775, EC 1.1.1.3). Catalysed by bifunctional aspartokinase / homoserine dehydrogenase 1: thrA.
  L-Homoserine <=> O-Succinyl-L-homoserine. Succinyl-CoA + L-Homoserine <=> CoA + O-Succinyl-L-homoserine (R01777, EC 2.3.1.46). Catalysed by homoserine O-acetyltransferase/O-succinyltransferase: met2 (PM0866).
  Trimethylamine N-oxide <=> Trimethylamine. Trimethylamine + 2 Ferricytochrome c + H2O <=> Trimethylamine N-oxide + 2 Ferrocytochrome c + 2 H+ (R02560, EC 1.7.2.3). Catalysed by trimethylamine-N-oxide reductase (cytochrome c): torA (PM1793).
  epsilon-Caprolactone <=> 6-Hydroxyhexanoic acid. epsilon-Caprolactone + H2O <=> 6-Hydroxyhexanoic acid (R03751, EC 3.1.1.17). Catalysed by gluconolactonase: PM1248.
  4-Hydroxyphenylacetate <=> 3,4-Dihydroxyphenylacetate. 4-Hydroxyphenylacetate + Oxygen + NADH + H+ <=> 3,4-Dihydroxyphenylacetate + NAD+ + H2O (R02698, EC 1.14.14.9). Catalysed by 4-hydroxyphenylacetate 3-monooxygenase: PM1523; flavin reductase (NADH): PM1522.
  N-Succinyl-LL-2,6-diaminoheptanedioate <=> LL-2,6-Diaminoheptanedioate. N-Succinyl-LL-2,6-diaminoheptanedioate + H2O <=> Succinate + LL-2,6-Diaminoheptanedioate (R02734, EC 3.5.1.18). Catalysed by succinyl-diaminopimelate desuccinylase: dapE (PM1022).
  LL-2,6-Diaminoheptanedioate <=> meso-2,6-Diaminoheptanedioate (R02735, EC 5.1.1.7). Catalysed by diaminopimelate epimerase: dapF (PM1703).
  meso-2,6-Diaminoheptanedioate <=> L-Lysine. meso-2,6-Diaminoheptanedioate <=> L-Lysine + CO2 (R00451, EC 4.1.1.20). Catalysed by diaminopimelate decarboxylase: lysA (PM1424).
  D-Allose 6-phosphate <=> D-Allulose 6-phosphate (R09030, EC 5.3.1.6). Catalysed by ribose 5-phosphate isomerase B: rpiA_1.
  O-Phospho-L-serine <=> 3-Phosphonooxypyruvate. O-Phospho-L-serine + 2-Oxoglutarate <=> 3-Phosphonooxypyruvate + L-Glutamate (R04173, EC 2.6.1.52). Catalysed by phosphoserine aminotransferase: serC (PM0837).
  2,3,4,5-Tetrahydrodipicolinate <=> (2S,4S)-4-Hydroxy-2,3,4,5-tetrahydrodipicolinate. 2,3,4,5-Tetrahydrodipicolinate + NAD+ + H2O <=> (2S,4S)-4-Hydroxy-2,3,4,5-tetrahydrodipicolinate + NADH + H+ (R04198, EC 1.17.1.8). Catalysed by 4-hydroxy-tetrahydrodipicolinate reductase: dapB (PM0726).
  2,3,4,5-Tetrahydrodipicolinate <=> (2S,4S)-4-Hydroxy-2,3,4,5-tetrahydrodipicolinate. 2,3,4,5-Tetrahydrodipicolinate + NADP+ + H2O <=> (2S,4S)-4-Hydroxy-2,3,4,5-tetrahydrodipicolinate + NADPH + H+ (R04199, EC 1.17.1.8). Catalysed by 4-hydroxy-tetrahydrodipicolinate reductase: dapB.
  2,3,4,5-Tetrahydrodipicolinate <=> N-Succinyl-2-L-amino-6-oxoheptanedioate. Succinyl-CoA + 2,3,4,5-Tetrahydrodipicolinate + H2O <=> CoA + N-Succinyl-2-L-amino-6-oxoheptanedioate (R04365, EC 2.3.1.117). Catalysed by 2,3,4,5-tetrahydropyridine-2,6-dicarboxylate N-succinyltransferase: dapD (PM0658).
  N-Succinyl-LL-2,6-diaminoheptanedioate <=> N-Succinyl-2-L-amino-6-oxoheptanedioate. N-Succinyl-LL-2,6-diaminoheptanedioate + 2-Oxoglutarate <=> N-Succinyl-2-L-amino-6-oxoheptanedioate + L-Glutamate (R04475, EC 2.6.1.17). Catalysed by acetylornithine/N-succinyldiaminopimelate aminotransferase: argD (PM0344).
  trans-3-Chloro-2-propene-1-ol <=> trans-3-Chloroallyl aldehyde. trans-3-Chloro-2-propene-1-ol + NAD+ <=> trans-3-Chloroallyl aldehyde + NADH + H+ (R05233, EC 1.1.1.1). Catalysed by acetaldehyde dehydrogenase / alcohol dehydrogenase: adh2.
  cis-3-Chloro-2-propene-1-ol <=> cis-3-Chloroallyl aldehyde. cis-3-Chloro-2-propene-1-ol + NAD+ <=> cis-3-Chloroallyl aldehyde + NADH + H+ (R05234, EC 1.1.1.1). Catalysed by acetaldehyde dehydrogenase / alcohol dehydrogenase: adh2.
  1-Hydroxymethylnaphthalene <=> 1-Naphthaldehyde. 1-Hydroxymethylnaphthalene + NAD+ <=> 1-Naphthaldehyde + NADH + H+ (R06917, EC 1.1.1.1). Catalysed by acetaldehyde dehydrogenase / alcohol dehydrogenase: adh2.
  (2-Naphthyl)methanol <=> 2-Naphthaldehyde. (2-Naphthyl)methanol + NAD+ <=> 2-Naphthaldehyde + NADH + H+ (R06927, EC 1.1.1.1). Catalysed by acetaldehyde dehydrogenase / alcohol dehydrogenase: adh2.

Other genes on the map:
  PM1792: unknown [K03532]
  torD (PM1794): TorD [K03533]
  fdx-1 (PM0323): Fdx-1 [K04755]

Modules complete in this genome:
  Pentose phosphate pathway (Pentose phosphate cycle) (M00004)
  Pentose phosphate pathway, oxidative phase, glucose-6P => ribulose-5P (M00006)
  Pentose phosphate pathway, non-oxidative phase, fructose-6P => ribose-5P (M00007)
  Homoprotocatechuate degradation, homoprotocatechuate => 2-oxohept-3-enedioate (M00533)
  Ascorbate degradation, ascorbate => D-xylulose-5P (M00550)
  Phosphate acetyltransferase-acetate kinase pathway, acetyl-CoA => acetate (M00579)
  CAM (Crassulacean acid metabolism), dark (M00168)

Related pathways:
  Glycolysis / Gluconeogenesis; Citrate cycle (TCA cycle); Pentose phosphate pathway; Fructose and mannose metabolism; Ascorbate and aldarate metabolism; Purine metabolism; Glycine, serine and threonine metabolism; Lysine biosynthesis; Lysine degradation; Tyrosine metabolism; Phenylalanine metabolism; Benzoate degradation; Inositol phosphate metabolism; Pyruvate metabolism; Chloroalkane and chloroalkene degradation; Naphthalene degradation; Aminobenzoate degradation; Glyoxylate and dicarboxylate metabolism; Methane metabolism; Carbon fixation by Calvin cycle; Other carbon fixation pathways; Vitamin B6 metabolism; Nicotinate and nicotinamide metabolism; Nitrogen metabolism; Sulfur metabolism
